Lactobacillus reuteri strain KLR1002 (Tjmoutinho/Lactobacillus): Phenylalanine metabolism
Organism: Limosilactobacillus reuteri
5 reactions and 5 genes.
The model file names no subsystems; reactions are grouped by the subsystem or pathway that their identifiers have in BiGG, VMH, KEGG or MetaCyc, so a group may be only a fragment of its pathway.

reaction | equation | compartment | EC | gene rule | PMID
rxn01843_c: 2-phenylacetamide amidohydrolase | H2O + H+ + 2-Phenylacetamide ⇌ NH3 + PACT | cytosol | 3.5.1.4 | 1598_._294_._peg_._32 | -
rxn00171_c: acetaldehyde:NAD+ oxidoreductase (CoA-acetylating) | NAD + CoA + Acetaldehyde ⇌ NADH + Acetyl-CoA + H+ | cytosol | 1.2.1.10 | 1598_._294_._peg_._1138 or 1598_._294_._peg_._785 | -
rxn01895_c: 2-Hydroxy-6-oxonona-2,4-diene-1,9-dioate succinylhydrolase | H2O + 2-Hydroxy-6-oxonona-2,4-diene-1,9-dioate → Succinate + H+ + Oxopent-4-enoate | cytosol | 3.7.1.-, 3.7.1.14 | 1598_._294_._peg_._418 | -
rxn04604_c: 2-hydroxy-6-ketononotrienedioate hydrolase | H2O + 2-Hydroxy-6-ketononatrienedioate → H+ + Fumarate + Oxopent-4-enoate | cytosol | 3.7.1.-, 3.7.1.14 | 1598_._294_._peg_._418 | -
rxn04750_c: (S)-3-hydroxyacyl-CoA:NAD+ oxidoreductase | NAD + 4 H+ + (3S)-3-Hydroxyadipyl-CoA ⇌ NADH + 3-Oxoadipyl-CoA | cytosol | 1.1.1.157, 1.1.1.35 | 1598_._294_._peg_._1629 or 1598_._294_._peg_._1629 | -